Path2Models BMID000000142001: Glycine, serine and threonine metabolism
Organism: Vulcanisaeta moutnovskia (strain 768-28)
24 reactions and 37 genes.
The model assigns no subsystems; reactions are grouped by the KEGG pathway of their KEGG reaction, so a group may be only a fragment of its pathway. Arrows are two-way because the pipeline did not curate directions.

1. L-2,4-diaminobutyrate:2-oxoglutarate 4-aminotransferase, EC 2.6.1.-, 2.6.1.76
   2-oxoglutarate + L-2,4-diazaniumylbutyrate ⇌ L-aspartate 4-semialdehyde + L-glutamate  (intracellular)
   Genes: VMUT_RS06055 [VMUT_1168]

2. L-Aspartate-4-semialdehyde:NADP+ oxidoreductase (phosphorylating), EC 1.2.1.11
   H(+) + 4-phosphonato-L-aspartic acid(2-) + NADPH ⇌ L-aspartate 4-semialdehyde + NADP(+) + phosphate  (intracellular)
   Genes: asd [VMUT_1529] or MetaCyc_GHEG_1561_MONOMER

3. L-Homoserine:NAD+ oxidoreductase, EC 1.1.1.3
   H(+) + NADH(2-) + L-aspartate 4-semialdehyde ⇌ L-homoserine zwitterion + NAD(+)  (intracellular)
   Genes: VMUT_RS07895 [VMUT_1530]

4. ATP:L-homoserine O-phosphotransferase, EC 2.7.1.39
   H(+) + O-phosphonato-L-homoserine(2-) + ADP ⇌ ATP + L-homoserine zwitterion  (intracellular)
   Genes: VMUT_RS06240 [VMUT_1205] or MetaCyc_GHEG_1232_MONOMER

5. L-homoserine:NADP+ oxidoreductase, EC 1.1.1.3
   H(+) + L-aspartate 4-semialdehyde + NADPH ⇌ L-homoserine zwitterion + NADP(+)  (intracellular)
   Genes: VMUT_RS07895 [VMUT_1530] or MetaCyc_GHEG_1562_MONOMER

6. D-Glycerate:NADP+ 2-oxidoreductase, EC 1.1.1.79, 1.1.1.81, 1.1.1.92
   H(+) + 3-hydroxypyruvate + NADPH ⇌ D-glycerate + NADP(+)  (intracellular)
   Genes: MetaCyc_GHEG_252_MONOMER

7. ATP:(R)-glycerate 2-phosphotransferase, EC 2.7.1.165, 2.7.1.31
   H(+) + 2-phospho-D-glycerate + ADP ⇌ D-glycerate + ATP  (intracellular)
   Genes: VMUT_RS01300 [VMUT_0246] or MetaCyc_GHEG_252_MONOMER

8. D-Glycerate:NAD+ 2-oxidoreductase, EC 1.1.1.26, 1.1.1.29, 1.1.1.79, 1.1.1.81
   H(+) + NADH(2-) + 3-hydroxypyruvate ⇌ D-glycerate + NAD(+)  (intracellular)
   Genes: MetaCyc_GHEG_252_MONOMER

9. 3-Phospho-D-glycerate:NAD+ 2-oxidoreductase, EC 1.1.1.95
   H(+) + NADH(2-) + 3-phospho-hydroxypyruvate ⇌ 3-phospho-D-glycerate + NAD(+)  (intracellular)
   Genes: VMUT_RS07085 [VMUT_1373] or VMUT_RS11150 [VMUT_2159] or MetaCyc_GHEG_2198_MONOMER

10. 2-Phospho-D-glycerate 2,3-phosphomutase, EC 5.4.2.1, 5.4.2.4
   3-phospho-D-glycerate ⇌ 2-phospho-D-glycerate  (intracellular)
   Genes: VMUT_RS06795 [VMUT_1314] or VMUT_RS10600 [VMUT_2050] or MetaCyc_GHEG_1342_MONOMER or MetaCyc_GHEG_2089_MONOMER

11. dihydrolipoylprotein:NAD+ oxidoreductase, EC 1.8.1.4
   H(+) + NADH(2-) + lipoylprotein ⇌ dihydrolipoylprotein + NAD(+)  (intracellular)
   Genes: VMUT_RS04895 [VMUT_0947]

12. S-aminomethyldihydrolipoylprotein:(6S)-tetrahydrofolate aminomethyltransferase (ammonia-forming), EC 2.1.2.10
   NH4(+) + dihydrolipoylprotein + (6R)-5,10-methylenetetrahydrofolate ⇌ (6S)-5,6,7,8-tetrahydrofolate + S(8)-aminomethyldihydrolipoylprotein  (intracellular)
   Genes: glyA [VMUT_0095]

13. 5,10-Methylenetetrahydrofolate:glycine hydroxymethyltransferase, EC 2.1.2.1
   (6R)-5,10-methylenetetrahydrofolate + H2O + glycine ⇌ L-serine + (6S)-5,6,7,8-tetrahydrofolate  (intracellular)
   Genes: glyA [VMUT_0095] or MetaCyc_GHEG_96_MONOMER

14. O-phospho-L-serine phosphohydrolase, EC 3.1.3.2, 3.1.3.26, 3.1.3.3, 3.1.3.8
   H2O + O-phospho-L-serine ⇌ L-serine + phosphate  (intracellular)
   Genes: VMUT_RS08160 [VMUT_1582] or MetaCyc_GHEG_1614_MONOMER

15. L-serine ammonia-lyase, EC 4.2.1.13, 4.3.1.15, 4.3.1.17, 4.3.1.19
   NH4(+) + pyruvate ⇌ L-serine  (intracellular)
   Genes: ilvA [VMUT_1818]

16. L-serine hydro-lyase [adding 1-C-(indol-3-yl)glycerol 3-phosphate; L-tryptophan and glyceraldehyde-3-phosphate-forming], EC 4.2.1.20
   H2O + D-glyceraldehyde 3-phosphate + L-tryptophan zwitterion ⇌ L-serine + (1S,2R)-1-C-(indol-3-yl)glycerol 3-phosphate(2-)  (intracellular)
   Genes: VMUT_RS03530 [VMUT_0682] or VMUT_RS07325 [VMUT_1421] or trpA [VMUT_1422]

17. L-Serine:glyoxylate aminotransferase, EC 2.6.1.45
   L-serine + glyoxylate ⇌ glycine + 3-hydroxypyruvate  (intracellular)
   Genes: glyA [VMUT_0095]

18. sarcosine:oxygen oxidoreductase (demethylating), EC 1.5.3.1
   H2O + sarcosine + dioxygen ⇌ hydrogen peroxide + glycine + formaldehyde  (intracellular)
   Genes: VMUT_RS08610 [VMUT_1663]

19. sarcosine:electron-transfer flavoprotein oxidoreductase (demethylating), EC 1.5.8.3
   H2O + Electron-transferring flavoprotein + sarcosine ⇌ a reduced electron-transfer flavoprotein + glycine + formaldehyde  (intracellular)
   Genes: VMUT_RS08610 [VMUT_1663]

20. 3-Phosphoserine:2-oxoglutarate aminotransferase, EC 2.6.1.52
   2-oxoglutarate + O-phospho-L-serine ⇌ 3-phospho-hydroxypyruvate + L-glutamate  (intracellular)

21. ATP:L-aspartate 4-phosphotransferase, EC 2.7.2.4
   ATP + L-aspartate(1-) ⇌ 4-phosphonato-L-aspartic acid(2-) + ADP  (intracellular)
   Genes: VMUT_RS07885 [VMUT_1528] or MetaCyc_GHEG_217_MONOMER or MetaCyc_GHEG_1560_MONOMER or MetaCyc_GHEG_1636_MONOMER

22. L-threonine ammonia-lyase (2-oxobutanoate-forming), EC 4.3.1.19
   NH4(+) + 2-oxobutanoate ⇌ L-threonine zwitterion  (intracellular)
   Genes: ilvA [VMUT_1818] or MetaCyc_GHEG_1855_MONOMER

23. O-phospho-L-homoserine phosphate-lyase (adding water;L-threonine-forming), EC 4.2.3.1, 4.2.99.2
   O-phosphonato-L-homoserine(2-) + H2O ⇌ L-threonine zwitterion + phosphate  (intracellular)
   Genes: VMUT_RS04015 [VMUT_0777] or thrC [VMUT_1531] or MetaCyc_GHEG_794_MONOMER or MetaCyc_GHEG_1563_MONOMER

24. Trimethylaminoacetate:L-homosysteine S-methyltransferase, EC 2.1.1.5
   homocysteine zwitterion + betaine ⇌ N,N-dimethylglycine zwitterion + L-methionine zwitterion  (intracellular)
   Genes: VMUT_RS09435 [VMUT_1830] or VMUT_RS11370 [VMUT_2201]